GCA_003269275.1 (dienerlab/2026_strain_course): UDP-N-acetylmuramoyl-pentapeptide biosynthesis I (meso-diaminopimelate containing)
Organism: an organism or community that the file does not name
9 reactions and 7 genes.

reaction | equation | compartment | EC | gene rule | PMID
rxn00461_c0: Phosphoenolpyruvate:UDP-N-acetyl-D-glucosamine 1-carboxyvinyl-transferase | Phosphoenolpyruvate + UDP-N-acetylglucosamine -> Phosphate + UDP-N-acetylglucosamine enolpyruvate | cytosol | 2.5.1.7 | QLTS01000005_1_85 | -
rxn02284_c0: UDP-N-acetylmuramate:NADP+ oxidoreductase | H+ + NADH + UDP-N-acetylglucosamine enolpyruvate -> NAD + UDP-MurNAc | cytosol | 1.3.1.98 | QLTS01000010_1_66 | -
rxn02286_c0: UDP-N-acetylmuramate:L-alanine ligase (ADP-forming) | ATP + L-Alanine + UDP-MurNAc -> Phosphate + H+ + ADP + UDP-N-acetylmuramoyl-L-alanine | cytosol | 6.3.2.8 | QLTS01000010_1_23 | -
rxn02008_c0: UDP-N-acetylmuramoyl-L-alanine:D-glutamate ligase(ADP-forming) | ATP + D-Glutamate + UDP-N-acetylmuramoyl-L-alanine -> Phosphate + H+ + ADP + UDP-N-acetylmuramoyl-L-alanyl-D-glutamate | cytosol | 6.3.2.9 | QLTS01000010_1_21 | -
rxn02011_c0: UDP-N-acetylmuramoyl-L-alanyl-D-glutamate:(L)-meso-2,6-diaminoheptanedioate gamma-ligase (ADP-forming) | ATP + meso-2,6-Diaminopimelate + UDP-N-acetylmuramoyl-L-alanyl-D-glutamate -> Phosphate + H+ + ADP + UDP-N-acetylmuramoyl-L-alanyl-D-gamma-glutamyl-meso-2-6-diaminopimelate | cytosol | 6.3.2.13 | QLTS01000010_1_18 | -
rxn03164_c0: UDP-N-acetylmuramoyl-L-alanyl-D-glutamyl-meso-2,6-diaminoheptanedioate:D-alanyl-D-alanine ligase(ADP-forming) | ATP + Ala-Ala + UDP-N-acetylmuramoyl-L-alanyl-D-gamma-glutamyl-meso-2-6-diaminopimelate -> Phosphate + H+ + ADP + UDP-N-acetylmuramoyl-L-alanyl-D-glutamyl-6-carboxy-L-lysyl-D-alanyl- D-alanine | cytosol | 6.3.2.10 | QLTS01000010_1_19 | -
rxn02285_c0: UDP-N-acetylmuramate:NADP+ oxidoreductase | H+ + NADPH + UDP-N-acetylglucosamine enolpyruvate -> NADP + UDP-MurNAc | cytosol | 1.3.1.98 | QLTS01000010_1_66 | -
rxn00851_c0: D-AlanineD-Alanine ligase (ADP-forming) | ATP + 2 D-Alanine -> Phosphate + H+ + ADP + Ala-Ala | cytosol | 6.3.2.4 | QLTS01000010_1_24 | -
rxn03140_c0: UDP-N-acetylmuramoyl-L-alanyl-D-glutamyl-L-lysine:alanyl-D-alanine ligase (ADP-forming) | ATP + Ala-Ala + UDP-N-acetylmuramoyl-L-alanyl-D-glutamyl-L-lysine -> Phosphate + H+ + ADP + UDP-N-acetylmuramoyl-L-alanyl-D-glutamyl-L-lysyl-D-alanyl-D-alanine | cytosol | 6.3.2.10 | QLTS01000010_1_19 | -

Genes: QLTS01000005_1_85, QLTS01000010_1_24, QLTS01000010_1_21, QLTS01000010_1_18, QLTS01000010_1_66, QLTS01000010_1_23, QLTS01000010_1_19